# De Novo Triacylglycerol Biosynthesis TG(i-21:0/i-14:0/a-25:0) (SMP0041305, PW042209)

Organism: Homo sapiens
Category: Metabolic

## Reactions and transport
1. NADH + Dihydroxyacetone phosphate + Hydrogen Ion => NAD + Glycerol 3-phosphate; catalyst: Glycerol-3-phosphate dehydrogenase [NAD(+)], cytoplasmic (GPD1)
2. Isoheneicosanoyl-CoA + Glycerol 3-phosphate => Coenzyme A + LPA(i-21:0/0:0); catalyst: Glycerol-3-phosphate acyltransferase 1, mitochondrial (GPAM)
3. LPA(i-21:0/0:0) + Isotetradecanoyl-CoA => Coenzyme A + PA(i-21:0/i-14:0); catalyst: 1-acyl-sn-glycerol-3-phosphate acyltransferase alpha (AGPAT1)
4. Water + PA(i-21:0/i-14:0) => DG(i-21:0/i-14:0/0:0) + Phosphate; catalyst: Phosphatidate phosphatase LPIN1 (LPIN1)
5. Anteisopentacosanoyl-CoA + DG(i-21:0/i-14:0/0:0) => Coenzyme A + TG(i-21:0/i-14:0/a-25:0); catalyst: Diacylglycerol O-acyltransferase 1 (DGAT1)

## Linked pathways
Glycolysis via Dihydroxyacetone phosphate

## Proteins
Glycerol-3-phosphate acyltransferase 1, mitochondrial (GPAM, Q9HCL2); Glycerol-3-phosphate dehydrogenase [NAD(+)], cytoplasmic (GPD1, P21695); 1-acyl-sn-glycerol-3-phosphate acyltransferase alpha (AGPAT1, Q99943); Diacylglycerol O-acyltransferase 1 (DGAT1, O75907); Phosphatidate phosphatase LPIN1 (LPIN1, Q14693)

## Metabolites
Anteisopentacosanoyl-CoA; Coenzyme A; DG(i-21:0/i-14:0/0:0); Dihydroxyacetone phosphate; Glycerol 3-phosphate; Hydrogen Ion; Isoheneicosanoyl-CoA; Isotetradecanoyl-CoA; LPA(i-21:0/0:0); NAD; NADH; PA(i-21:0/i-14:0); Phosphate; TG(i-21:0/i-14:0/a-25:0); Water

## Summary
A triglyceride (TG, triacylglycerol, TAG, or triacylglyceride) is an ester derived from glycerol and three fatty acids. Triglycerides are the main constituents of body fat in humans and other animals, as well as vegetable fat. They are also present in the blood to enable the bidirectional transference of adipose fat and blood glucose from the liver, and are a major component of human skin oils. (Wikipedia) De novo biosynthesis of triglycerides is also known as the phosphatidic acid pathway, and it is mainly associated with the liver and adipose tissue. All membrane-localized enzymes are coloured dark green in the image. First, dihydroxyacetone phosphate (or glycerone phosphate) from glycolysis is used by the cytosolic enzyme glycerol-3-phosphate dehydrogenase [NAD(+)] to synthesize sn-glycerol 3-phosphate. Second, the mitochondrial outer membrane enzyme glycerol-3-phosphate acyltransferase esterifies an acyl-group to the sn-1 position of sn-glycerol 3-phosphate to form 1-acyl-sn-glycerol 3-phosphate (lysophosphatidic acid or LPA). The next three steps are localized to the endoplasmic reticulum membrane. The enzyme 1-acyl-sn-glycerol-3-phosphate acyltransferase converts LPA into phosphatidic acid (1,2-diacyl-sn-glycerol 3-phosphate) by esterifying an acyl-group to the sn-2 position of the glycerol backbone. Next, magnesium-dependent phosphatidate phosphatase catalyzes the conversion of phosphatidic acid into diacylglycerol. Last, the enzyme diacylglycerol O-acyltransferase synthesizes triacylglycerol from diacylglycerol and a fatty acyl-CoA.

## References
PMID 18238778, PMID 21873652, PMID 16214399, PMID 8944226, PMID 24549054, PMID 7772607, PMID 14702039, PMID 17974005